filtered-Reactions.tbl (DriesClose/Validation-PaRMMoSaHN): toxoflavin biosynthesis
Organism: an organism or community that the file does not name
5 reactions and 2 genes.

1. GTP 7,8-8,9-dihydrolase (diphosphate-forming), EC 3.5.4.25
   3 H2O + GTP → PPi + 3 H+ + Formate + 2,5-Diamino-6-(5'-phosphoribosylamino)-4-pyrimidineone  (cytosol)
   Genes: HFBJIN_06875

2. 2,5-Diamino-6-hydroxy-4-(5-phosphoribosylamino)-pyrimidine 2-aminohydrolase, EC 3.5.4.26
   H2O + H+ + 2,5-Diamino-6-(5'-phosphoribosylamino)-4-pyrimidineone → NH3 + 5-Amino-6--5-phosphoribosylaminouracil  (cytosol)
   Genes: HFBJIN_06865

3. 5-amino-6-(5-phosphoribitylamino)uracil:NADP+ 1'-oxidoreductase, EC 1.1.1.193
   NADP + 5-Amino-6--5-phosphoribitylaminouracil ⇌ H+ + NADPH + 5-Amino-6--5-phosphoribosylaminouracil  (cytosol)
   Genes: HFBJIN_06865

4. 2,5-diamino-6-ribitylamino-4(3H)-pyrimidinone 5'-phosphate deaminase, EC 3.5.4.26
   H2O + H+ + 2,5-diamino-6-ribitylamino-4(3H)-pyrimidinone 5'-phosphate → NH3 + 5-Amino-6--5-phosphoribitylaminouracil  (cytosol)
   Genes: HFBJIN_06865

5. pyrimidine phosphatase, EC 3.1.3.104
   H2O + 5-Amino-6--5-phosphoribitylaminouracil → Phosphate + 4--1-D-Ribitylamino-5-aminouracil  (cytosol)

Genes: HFBJIN_06875, HFBJIN_06865